One subsystem of panAcinetobacter_lwoffii (opencobra/cobratoolbox), a genome-scale metabolic model of Acinetobacter lwoffii WJ10621: 13 reactions and 9 genes.

- ATP + Cobinamide + H+ <=> Adenosyl cobinamide + triphosphate(5-) in the cytosol. Cobinamide adenyltransferase (EC 2.5.1.17), encoded by g.23426.CDS.2785.
- Adenosyl cobinamide + ATP => Adenosyl cobinamide phosphate + ADP + H+ in the cytosol. Adenosyl cobinamide kinase (EC 2.7.1.156), encoded by g.23426.CDS.1074.
- Adenosyl cobinamide phosphate + GTP + H+ => Adenosine-GDP-cobinamide + Diphosphate in the cytosol. Adenosyl cobinamide phosphate guanyltransferase (EC 2.7.7.62), encoded by 1046625.3.peg.949.
- Adenosine-GDP-cobinamide + N1-(alpha-D-ribosyl)-5,6-dimethylbenzimidazole => Adenosylcobalamin + GMP + H+ in the cytosol. Adenosylcobalamin 5-phosphate synthase (EC 2.7.8.26), encoded by 1046625.3.peg.946.
- Adenosyl cobinamide + GTP => Adenosyl cobinamide phosphate + GDP + H+ in the cytosol. Adenosyl cobinamide kinase (GTP), encoded by g.23426.CDS.1074.
- 2 S-Adenosyl-L-methionine + Coproporphyrinogen III => 2 CO2 + 2 5-Deoxyadenosine + 2 L-methionine + Protoporphyrinogen IX in the cytosol. Oxygen Independent coproporphyrinogen-III oxidase (EC 1.3.98.3, 1.3.99.22), encoded by g.23426.CDS.2333.
- 2 Cob(II)yrinate a,c diamide + NADH => 2 Cob(I)yrinate a,c diamide + H+ + NAD+ in the cytosol. cob(II)yrinic acid a,c-diamide reductase, encoded by 1046625.3.peg.2130.
- ATP + Cob(I)yrinate a,c diamide + H+ => Adenosyl cobyrinate diamide + triphosphate(5-) in the cytosol. cob(I)yrinic acid a,c-diamide adenosyltransferase (EC 2.5.1.17), encoded by 1046625.3.peg.2130.
- N1-(5-Phospho-alpha-D-ribosyl)-5,6-dimethylbenzimidazole + H2O => phosphate + N1-(alpha-D-ribosyl)-5,6-dimethylbenzimidazole in the cytosol. alpha-ribazole 5-phosphate phosphatase (EC 3.1.3.73), encoded by g.23426.CDS.1885.
- Fe2+ + sirohydrochlorin => 3 H+ + Siroheme in the cytosol. sirohydrochlorin ferrochelatase (EC 4.99.1.4), encoded by g.23426.CDS.2045.
- S-Adenosyl-L-methionine + Uroporphyrinogen III <=> S-Adenosyl-L-homocysteine + H+ + Precorrin 1 in the cytosol. S adenosyl L methionine uroporphyrinogen III C methyltransferase, encoded by g.23426.CDS.2045.
- S-Adenosyl-L-methionine + Precorrin 1 <=> S-Adenosyl-L-homocysteine + dihydrosirohydrochlorin in the cytosol. S adenosyl L methionine precorrin 1 C methyltransferase, encoded by g.23426.CDS.2045.
- Co2+ + dihydrosirohydrochlorin => cobalt-precorrin 2 + 3 H+ in the cytosol. sirohydrochlorin cobaltochelatase (EC 4.99.1.3), encoded by 1046625.3.peg.2689.

Genes: 1046625.3.peg.949, g.23426.CDS.1074, 1046625.3.peg.946, g.23426.CDS.2785, g.23426.CDS.2333, 1046625.3.peg.2130, g.23426.CDS.2045, g.23426.CDS.1885, 1046625.3.peg.2689

Subsystem: Vitamin B12 metabolism